vancomycin resistance II in an organism or community that the file does not name
Subsystem of GCA_042849935.1 (dienerlab/2026_strain_course), a genome-scale metabolic model of an organism or community that the file does not name. It holds 6 reactions and 7 genes.

1. glutamine racemase (rxn00417_c0), EC 5.1.1.10, 5.1.1.1
   L-Glutamine ⇌ D-Glutamine  (cytosol)
   Genes: BAABZL010000001_1_2180 or BAABZL010000001_1_2343 or BAABZL010000001_1_3179 or BAABZL010000001_1_4588 or BAABZL010000001_1_4601 or BAABZL010000001_1_5362 or BAABZL010000001_1_5822

2. serine racemase (rxn00425_c0), EC 5.1.1.10, 5.1.1.1
   L-Serine ⇌ D-Serine  (cytosol)
   Genes: BAABZL010000001_1_2180 or BAABZL010000001_1_2343 or BAABZL010000001_1_3179 or BAABZL010000001_1_4588 or BAABZL010000001_1_4601 or BAABZL010000001_1_5362 or BAABZL010000001_1_5822

3. ornithine racemase (rxn00472_c0), EC 5.1.1.10, 5.1.1.1
   Ornithine ⇌ D-Ornithine  (cytosol)
   Genes: BAABZL010000001_1_2180 or BAABZL010000001_1_2343 or BAABZL010000001_1_3179 or BAABZL010000001_1_4588 or BAABZL010000001_1_4601 or BAABZL010000001_1_5362 or BAABZL010000001_1_5822

4. 2-Amino-3-mercaptopropionic acid racemase (rxn00652_c0), EC 5.1.1.10, 5.1.1.1
   L-Cysteine ⇌ D-Cysteine  (cytosol)
   Genes: BAABZL010000001_1_2180 or BAABZL010000001_1_2343 or BAABZL010000001_1_3179 or BAABZL010000001_1_4588 or BAABZL010000001_1_4601 or BAABZL010000001_1_5362 or BAABZL010000001_1_5822

5. amino-acid racemase (rxn05955_c0), EC 5.1.1.10, 5.1.1.1
   L-Amino acid ⇌ D-Amino acid  (cytosol)
   Genes: BAABZL010000001_1_2180 or BAABZL010000001_1_2343 or BAABZL010000001_1_3179 or BAABZL010000001_1_4588 or BAABZL010000001_1_4601 or BAABZL010000001_1_5362 or BAABZL010000001_1_5822

6. D-Ala-D-Ala dipeptidase (rxn07466_c0), EC 3.4.13.22
   H2O + Ala-Ala → 2 D-Alanine  (cytosol)